1196166.3 (emmamglass/PATHGENN): Nitrogen metabolism
Organism: Listeria monocytogenes serotype 1/2a str. 10-0813
4 reactions and 7 genes.
The model file names no subsystems; reactions are grouped by the subsystem or pathway that their identifiers have in BiGG, VMH, KEGG or MetaCyc, so a group may be only a fragment of its pathway.
The model names genes by KEGG entries, such as lmt:LMRG_00982. These are probably homologs, not this organism's own genes.

- Carbamate + ATP ⇌ ADP + Carbamoylphosphate in the cytosol. ATP:carbamate phosphotransferase (EC 2.7.2.2), encoded by haxi:HAALTHF_04080n or lmt:LMRG_00982 or lmo:lmo0039 or lmo:lmo1836.
- Ethylnitronate + O2 + H+ + FMNH2 ⇌ Nitrite + H2O + FMN + Acetaldehyde in the cytosol. ethylnitronate:oxygen 2-oxidoreductase (nitrite-forming) (EC 1.13.12.16), encoded by amic:Ami3637_09295.
- 3 NADH + 4 H+ + Nitrite → NH4OH + H2O + 3 NAD in the cytosol. ammonium-hydroxide:NADP+ oxidoreductase (EC 1.7.1.4), encoded by tma:TM0754.
- N2 + 16 H2O + 16 ATP + 8 Reducedferredoxin ⇌ 16 ADP + 16 Phosphate + 2 NH3 + 6 H+ + 8 Oxidizedferredoxin + H2 in the cytosol. reduced ferredoxin:dinitrogen oxidoreductase (ATP-hydrolysing) (EC 1.18.6.1), encoded by cad:Curi_c03680.